Metabolic pathways - Escherichia coli O157:H7 Xuzhou21 (EHEC) (part 3 of 10)
KEGG pathway elx01100
Organism: Escherichia coli O157:H7 Xuzhou21 (EHEC) (Prokaryotes > Bacteria > Enterobacteria > Escherichia)
The steps and any description are KEGG's general ones. This genome's genes are matched to them by orthology.

## C5 isoprenoid biosynthesis, non-mevalonate pathway (module M00096, complete in this genome)
2) 1-Deoxy-D-xylulose 5-phosphate <=> 2-C-Methyl-D-erythritol 4-phosphate. 2-C-Methyl-D-erythritol 4-phosphate + NADP+ <=> 1-Deoxy-D-xylulose 5-phosphate + NADPH + H+ (R05688, EC 1.1.1.267). Catalysed by 1-deoxy-D-xylulose-5-phosphate reductoisomerase: CDCO157_0173.
3) 2-C-Methyl-D-erythritol 4-phosphate <=> 4-(Cytidine 5'-diphospho)-2-C-methyl-D-erythritol. 2-C-Methyl-D-erythritol 4-phosphate + CTP <=> 4-(Cytidine 5'-diphospho)-2-C-methyl-D-erythritol + Diphosphate (R05633, EC 2.7.7.60). Catalysed by 2-C-methyl-D-erythritol 4-phosphate cytidylyltransferase: ispD (CDCO157_3361).
4) 4-(Cytidine 5'-diphospho)-2-C-methyl-D-erythritol <=> 2-Phospho-4-(cytidine 5'-diphospho)-2-C-methyl-D-erythritol. 4-(Cytidine 5'-diphospho)-2-C-methyl-D-erythritol + ATP <=> 2-Phospho-4-(cytidine 5'-diphospho)-2-C-methyl-D-erythritol + ADP (R05634, EC 2.7.1.148). Catalysed by 4-diphosphocytidyl-2-C-methyl-D-erythritol kinase: ipk (CDCO157_1641).
5) 2-Phospho-4-(cytidine 5'-diphospho)-2-C-methyl-D-erythritol <=> 2-C-Methyl-D-erythritol 2,4-cyclodiphosphate. 2-Phospho-4-(cytidine 5'-diphospho)-2-C-methyl-D-erythritol <=> 2-C-Methyl-D-erythritol 2,4-cyclodiphosphate + CMP (R05637, EC 4.6.1.12). Catalysed by 2-C-methyl-D-erythritol 2,4-cyclodiphosphate synthase: ispF (CDCO157_3360).
6) 2-C-Methyl-D-erythritol 2,4-cyclodiphosphate <=> 1-Hydroxy-2-methyl-2-butenyl 4-diphosphate. 2-C-Methyl-D-erythritol 2,4-cyclodiphosphate + 2 Reduced ferredoxin <=> 1-Hydroxy-2-methyl-2-butenyl 4-diphosphate + H2O + 2 Oxidized ferredoxin (R08689, EC 1.17.7.1). Catalysed by (E)-4-hydroxy-3-methylbut-2-enyl-diphosphate synthase: ispG (CDCO157_3144). Alternatively: 1-Hydroxy-2-methyl-2-butenyl 4-diphosphate + H2O + Oxidized flavodoxin <=> 2-C-Methyl-D-erythritol 2,4-cyclodiphosphate + Reduced flavodoxin (R10859, EC 1.17.7.3). Catalysed by (E)-4-hydroxy-3-methylbut-2-enyl-diphosphate synthase: ispG.
7) 1-Hydroxy-2-methyl-2-butenyl 4-diphosphate <=> Isopentenyl diphosphate. 1-Hydroxy-2-methyl-2-butenyl 4-diphosphate + 2 Reduced ferredoxin + 2 H+ <=> Isopentenyl diphosphate + 2 Oxidized ferredoxin + H2O (R05884, EC 1.17.7.4). Catalysed by 4-hydroxy-3-methylbut-2-en-1-yl diphosphate reductase: ispH (CDCO157_0030).
8) Isopentenyl diphosphate <=> Dimethylallyl diphosphate (R01123, EC 5.3.3.2). Catalysed by isopentenyl-diphosphate Delta-isomerase: CDCO157_3514.

## Thiamine biosynthesis, prokaryotes, AIR (+ DXP/tyrosine) => TMP/TPP (module M00127, complete in this genome)
1) Sulfur-carrier protein <=> Adenylyl-[sulfur-carrier protein]. Sulfur-carrier protein + ATP <=> Adenylyl-[sulfur-carrier protein] + Diphosphate (R07459, EC 2.7.7.73). Catalysed by sulfur carrier protein ThiS adenylyltransferase: thiF (CDCO157_4656).
2) Adenylyl-[sulfur-carrier protein] <=> Thiocarboxy-[sulfur-carrier protein]. [Enzyme]-S-sulfanylcysteine + Adenylyl-[sulfur-carrier protein] + Reduced acceptor <=> AMP + Thiocarboxy-[sulfur-carrier protein] + [Enzyme]-cysteine + Acceptor (R07461, EC 2.8.1.4). Catalysed by tRNA uracil 4-sulfurtransferase: CDCO157_0465.
3) New starting compound: L-Tyrosine <=> Iminoglycine. L-Tyrosine + S-Adenosyl-L-methionine + Reduced acceptor <=> Iminoglycine + 4-Cresol + 5'-Deoxyadenosine + L-Methionine + Acceptor (R10246, EC 4.1.99.19). Catalysed by 2-iminoacetate synthase: thiH (CDCO157_4653).
4) 1-Deoxy-D-xylulose 5-phosphate + Iminoglycine + Thiocarboxy-[sulfur-carrier protein] <=> 2-[(2R,5Z)-2-Carboxy-4-methylthiazol-5(2H)-ylidene]ethyl phosphate. 1-Deoxy-D-xylulose 5-phosphate + Iminoglycine + Thiocarboxy-[sulfur-carrier protein] <=> 2-[(2R,5Z)-2-Carboxy-4-methylthiazol-5(2H)-ylidene]ethyl phosphate + Sulfur-carrier protein + 2 H2O (R10247, EC 2.8.1.10). Catalysed by thiazole synthase: thiG (CDCO157_4654).
5) 2-[(2R,5Z)-2-Carboxy-4-methylthiazol-5(2H)-ylidene]ethyl phosphate <=> 2-(2-Carboxy-4-methylthiazol-5-yl)ethyl phosphate. Reaction R09977. No gene is listed for this step.
6) New starting compound: Aminoimidazole ribotide <=> 4-Amino-2-methyl-5-(phosphooxymethyl)pyrimidine. Aminoimidazole ribotide + S-Adenosyl-L-methionine <=> 4-Amino-2-methyl-5-(phosphooxymethyl)pyrimidine + 5'-Deoxyadenosine + L-Methionine + Formate + CO (R03472, EC 4.1.99.17). Catalysed by phosphomethylpyrimidine synthase: thiC (CDCO157_4658).
7) 4-Amino-2-methyl-5-(phosphooxymethyl)pyrimidine <=> 4-Amino-5-hydroxymethyl-2-methylpyrimidine diphosphate. ATP + 4-Amino-2-methyl-5-(phosphooxymethyl)pyrimidine <=> ADP + 4-Amino-5-hydroxymethyl-2-methylpyrimidine diphosphate (R04509, EC 2.7.4.7). Catalysed by hydroxymethylpyrimidine/phosphomethylpyrimidine kinase: CDCO157_2683.
8) 4-Amino-5-hydroxymethyl-2-methylpyrimidine diphosphate + 2-(2-Carboxy-4-methylthiazol-5-yl)ethyl phosphate <=> Thiamin monophosphate. 4-Amino-5-hydroxymethyl-2-methylpyrimidine diphosphate + 2-(2-Carboxy-4-methylthiazol-5-yl)ethyl phosphate <=> Thiamin monophosphate + Diphosphate + CO2 (R10712, EC 2.5.1.3). Catalysed by thiamine-phosphate pyrophosphorylase: thiE (CDCO157_4657).
9) Thiamin monophosphate <=> Thiamin diphosphate. ATP + Thiamin monophosphate <=> ADP + Thiamin diphosphate (R00617, EC 2.7.4.16). Catalysed by thiamine-monophosphate kinase: CDCO157_0458.

## Deoxyribonucleotide biosynthesis, ADP/GDP/CDP/UDP => dATP/dGTP/dCTP/dUTP (module M00053, complete in this genome)
1) ADP <=> dADP. dADP + Thioredoxin disulfide + H2O <=> Thioredoxin + ADP (R02017, EC 1.17.4.1). Catalysed by ribonucleoside-diphosphate reductase alpha chain: CDCO157_2881, CDCO157_3299; ribonucleoside-diphosphate reductase beta chain: nrdB (CDCO157_2882), nrdF (CDCO157_3300).
2) dADP <=> dATP. ATP + dADP <=> ADP + dATP (R01137, EC 2.7.4.6). Catalysed by nucleoside-diphosphate kinase: ndk (CDCO157_3147).
3) New starting compound: GDP <=> dGDP. dGDP + Thioredoxin disulfide + H2O <=> GDP + Thioredoxin (R02019, EC 1.17.4.1). Catalysed by ribonucleoside-diphosphate reductase alpha chain: CDCO157_2881, CDCO157_3299; ribonucleoside-diphosphate reductase beta chain: nrdB, nrdF.
4) dGDP <=> dGTP. ATP + dGDP <=> ADP + dGTP (R01857, EC 2.7.4.6). Catalysed by nucleoside-diphosphate kinase: ndk.
5) New starting compound: CDP <=> dCDP. dCDP + Thioredoxin disulfide + H2O <=> Thioredoxin + CDP (R02024, EC 1.17.4.1). Catalysed by ribonucleoside-diphosphate reductase alpha chain: CDCO157_2881, CDCO157_3299; ribonucleoside-diphosphate reductase beta chain: nrdB, nrdF.
6) dCDP <=> dCTP. ATP + dCDP <=> ADP + dCTP (R02326, EC 2.7.4.6). Catalysed by nucleoside-diphosphate kinase: ndk.
7) New starting compound: UDP <=> dUDP. dUDP + Thioredoxin disulfide + H2O <=> Thioredoxin + UDP (R02018, EC 1.17.4.1). Catalysed by ribonucleoside-diphosphate reductase alpha chain: CDCO157_2881, CDCO157_3299; ribonucleoside-diphosphate reductase beta chain: nrdB, nrdF.
8) dUDP <=> dUTP. ATP + dUDP <=> ADP + dUTP (R02331, EC 2.7.4.6). Catalysed by nucleoside-diphosphate kinase: ndk.

## KDO2-lipid A biosynthesis, Raetz pathway, LpxL-LpxM type (module M00060, complete in this genome)
1) UDP-N-acetyl-alpha-D-glucosamine <=> UDP-3-O-(3-hydroxytetradecanoyl)-N-acetylglucosamine. (3R)-3-Hydroxytetradecanoyl-[acyl-carrier protein] + UDP-N-acetyl-alpha-D-glucosamine <=> Acyl-carrier protein + UDP-3-O-(3-hydroxytetradecanoyl)-N-acetylglucosamine (R04567, EC 2.3.1.129). Catalysed by UDP-N-acetylglucosamine acyltransferase: CDCO157_0181.
2) UDP-3-O-(3-hydroxytetradecanoyl)-N-acetylglucosamine <=> UDP-3-O-(3-hydroxytetradecanoyl)-D-glucosamine. UDP-3-O-(3-hydroxytetradecanoyl)-N-acetylglucosamine + H2O <=> UDP-3-O-(3-hydroxytetradecanoyl)-D-glucosamine + Acetate (R04587, EC 3.5.1.108). Catalysed by UDP-3-O-[3-hydroxymyristoyl] N-acetylglucosamine deacetylase: lpxC (CDCO157_0099).
3) UDP-3-O-(3-hydroxytetradecanoyl)-D-glucosamine <=> UDP-2,3-bis(3-hydroxytetradecanoyl)glucosamine. UDP-3-O-(3-hydroxytetradecanoyl)-D-glucosamine + (3R)-3-Hydroxytetradecanoyl-[acyl-carrier protein] <=> UDP-2,3-bis(3-hydroxytetradecanoyl)glucosamine + Acyl-carrier protein (R04550, EC 2.3.1.191). Catalysed by UDP-3-O-[3-hydroxymyristoyl] glucosamine N-acyltransferase: lpxD (CDCO157_0179).
4) UDP-2,3-bis(3-hydroxytetradecanoyl)glucosamine <=> Lipid X. UDP-2,3-bis(3-hydroxytetradecanoyl)glucosamine + H2O <=> UMP + Lipid X (R04549, EC 3.6.1.54). Catalysed by UDP-2,3-diacylglucosamine hydrolase: CDCO157_0569.
5) UDP-2,3-bis(3-hydroxytetradecanoyl)glucosamine + Lipid X <=> Lipid A disaccharide. UDP-2,3-bis(3-hydroxytetradecanoyl)glucosamine + Lipid X <=> UDP + Lipid A disaccharide (R04606, EC 2.4.1.182). Catalysed by lipid-A-disaccharide synthase: lpxB (CDCO157_0182).
6) Lipid A disaccharide <=> 2,3,2'3'-Tetrakis(3-hydroxytetradecanoyl)-D-glucosaminyl-1,6-beta-D-glucosamine 1,4'-bisphosphate. ATP + Lipid A disaccharide <=> ADP + 2,3,2'3'-Tetrakis(3-hydroxytetradecanoyl)-D-glucosaminyl-1,6-beta-D-glucosamine 1,4'-bisphosphate (R04657, EC 2.7.1.130). Catalysed by tetraacyldisaccharide 4'-kinase: lpxK (CDCO157_0974).
7) 2,3,2'3'-Tetrakis(3-hydroxytetradecanoyl)-D-glucosaminyl-1,6-beta-D-glucosamine 1,4'-bisphosphate <=> 3-Deoxy-D-manno-octulosonyl-lipid IV(A). 2,3,2'3'-Tetrakis(3-hydroxytetradecanoyl)-D-glucosaminyl-1,6-beta-D-glucosamine 1,4'-bisphosphate + CMP-3-deoxy-D-manno-octulosonate <=> 3-Deoxy-D-manno-octulosonyl-lipid IV(A) + CMP (R04658, EC 2.4.99.12). Catalysed by 3-deoxy-D-manno-octulosonic-acid transferase: CDCO157_4245.
8) 3-Deoxy-D-manno-octulosonyl-lipid IV(A) <=> KDO2-lipid IVA. 3-Deoxy-D-manno-octulosonyl-lipid IV(A) + CMP-3-deoxy-D-manno-octulosonate <=> KDO2-lipid IVA + CMP (R05074, EC 2.4.99.13). Catalysed by 3-deoxy-D-manno-octulosonic-acid transferase: CDCO157_4245.
9) KDO2-lipid IVA <=> Lauroyl-KDO2-lipid IV(A). Reaction R05146. No gene is listed for this step.
10) Lauroyl-KDO2-lipid IV(A) <=> KDO2-lipid A. Reaction R05075. No gene is listed for this step.

## Gluconeogenesis, oxaloacetate => fructose-6P (module M00003, complete in this genome)
1) Oxaloacetate <=> Phosphoenolpyruvate. ATP + Oxaloacetate <=> ADP + Phosphoenolpyruvate + CO2 (R00341, EC 4.1.1.49). Catalysed by phosphoenolpyruvate carboxykinase (ATP): CDCO157_3986.
2) Phosphoenolpyruvate <=> 2-Phospho-D-glycerate. Reaction R00658 (eno), as in step 9 of module M00001.
3) 2-Phospho-D-glycerate <=> 3-Phospho-D-glycerate. Reaction R01518 (CDCO157_0763, CDCO157_4227, CDCO157_5037), as in step 8 of module M00001.
4) 3-Phospho-D-glycerate <=> 3-Phospho-D-glyceroyl phosphate. Reaction R01512 (pgk), as in step 7 of module M00001.
5) 3-Phospho-D-glyceroyl phosphate <=> D-Glyceraldehyde 3-phosphate. Reaction R01061 (CDCO157_1866, CDCO157_2322), as in step 6 of module M00001.
6) D-Glyceraldehyde 3-phosphate <=> Glycerone phosphate. Reaction R01015 (tpiA), as in step 5 of module M00001.
7) Glycerone phosphate + D-Glyceraldehyde 3-phosphate <=> D-Fructose 1,6-bisphosphate. Reaction R01068 (CDCO157_3547, CDCO157_4753, CDCO157_2677), as in step 4 of module M00001.
8) D-Fructose 1,6-bisphosphate <=> D-Fructose 6-phosphate. D-Fructose 1,6-bisphosphate + H2O <=> D-Fructose 6-phosphate + Orthophosphate (R00762, EC 3.1.3.11). Catalysed by fructose-1,6-bisphosphatase II: CDCO157_3557, glpX (CDCO157_4590); fructose-1,6-bisphosphatase I: CDCO157_4895.

## Trans-cinnamate degradation, trans-cinnamate => acetyl-CoA (module M00545, complete in this genome)
1) trans-Cinnamate <=> cis-3-(3-Carboxyethenyl)-3,5-cyclohexadiene-1,2-diol. trans-Cinnamate + Oxygen + NADH + H+ <=> cis-3-(3-Carboxyethenyl)-3,5-cyclohexadiene-1,2-diol + NAD+ (R06783, EC 1.14.12.19). Catalysed by 3-phenylpropionate/trans-cinnamate dioxygenase ferredoxin reductase component: CDCO157_3175; 3-phenylpropionate/trans-cinnamate dioxygenase subunit alpha: CDCO157_3171; 3-phenylpropionate/trans-cinnamate dioxygenase subunit beta: CDCO157_3172; 3-phenylpropionate/trans-cinnamate dioxygenase ferredoxin component: CDCO157_3173.
2) cis-3-(3-Carboxyethenyl)-3,5-cyclohexadiene-1,2-diol <=> trans-2,3-Dihydroxycinnamate. cis-3-(3-Carboxyethenyl)-3,5-cyclohexadiene-1,2-diol + NAD+ <=> trans-2,3-Dihydroxycinnamate + NADH + H+ (R06785, EC 1.3.1.87). Catalysed by 2,3-dihydroxy-2,3-dihydrophenylpropionate dehydrogenase: CDCO157_3174.
3) From the substrate of step 1: trans-Cinnamate <=> trans-3-Hydroxycinnamate. Reaction R06781. No gene is listed for this step.
4) trans-3-Hydroxycinnamate <=> trans-2,3-Dihydroxycinnamate. trans-3-Hydroxycinnamate + Oxygen + NADH + H+ <=> trans-2,3-Dihydroxycinnamate + H2O + NAD+ (R06787, EC 1.14.13.127). Catalysed by 3-(3-hydroxy-phenyl)propionate hydroxylase: mhpA (CDCO157_0390).
5) trans-2,3-Dihydroxycinnamate <=> 2-Hydroxy-6-ketononatrienedioate. trans-2,3-Dihydroxycinnamate + Oxygen <=> 2-Hydroxy-6-ketononatrienedioate (R06788, EC 1.13.11.16). Catalysed by 2,3-dihydroxyphenylpropionate 1,2-dioxygenase: mhpB (CDCO157_0391).
6) 2-Hydroxy-6-ketononatrienedioate <=> 2-Hydroxy-2,4-pentadienoate. 2-Hydroxy-6-ketononatrienedioate + H2O <=> 2-Hydroxy-2,4-pentadienoate + Fumarate (R06789, EC 3.7.1.14). Catalysed by 2-hydroxy-6-oxonona-2,4-dienedioate hydrolase: CDCO157_0392.
7) 2-Hydroxy-2,4-pentadienoate <=> 4-Hydroxy-2-oxopentanoate. 2-Hydroxy-2,4-pentadienoate + H2O <=> 4-Hydroxy-2-oxopentanoate (R02601, EC 4.2.1.80). Catalysed by 2-keto-4-pentenoate hydratase: mhpD (CDCO157_0393).
8) 4-Hydroxy-2-oxopentanoate <=> Acetaldehyde. Acetaldehyde + Pyruvate <=> 4-Hydroxy-2-oxopentanoate (R00750, EC 4.1.3.39). Catalysed by 4-hydroxy 2-oxovalerate aldolase: CDCO157_0395.
9) Acetaldehyde <=> Acetyl-CoA. Acetaldehyde + CoA + NAD+ <=> Acetyl-CoA + NADH + H+ (R00228, EC 1.2.1.10). Catalysed by aldehyde dehydrogenase: CDCO157_3082; acetaldehyde dehydrogenase / alcohol dehydrogenase: CDCO157_1670; acetaldehyde dehydrogenase: CDCO157_0394.

## Siroheme biosynthesis, glutamyl-tRNA => siroheme (module M00846, complete in this genome)
1) L-Glutamyl-tRNA(Glu) <=> (S)-4-Amino-5-oxopentanoate. Reaction R04109 (hemA), as in step 2 of module M00121.
2) (S)-4-Amino-5-oxopentanoate <=> 5-Aminolevulinate. Reaction R02272 (CDCO157_0156), as in step 3 of module M00121.
3) 5-Aminolevulinate <=> Porphobilinogen. Reaction R00036 (CDCO157_0411), as in step 4 of module M00121.
4) Porphobilinogen <=> Hydroxymethylbilane. Reaction R00084 (hemC), as in step 5 of module M00121.
5) Hydroxymethylbilane <=> Uroporphyrinogen III. Reaction R03165 (hemD), as in step 6 of module M00121.
6) Uroporphyrinogen III <=> Precorrin 2. 2 S-Adenosyl-L-methionine + Uroporphyrinogen III <=> 2 S-Adenosyl-L-homocysteine + Precorrin 2 (R03194, EC 2.1.1.107). Catalysed by uroporphyrin-III C-methyltransferase / precorrin-2 dehydrogenase / sirohydrochlorin ferrochelatase: cysG (CDCO157_3960); uroporphyrin-III C-methyltransferase: CDCO157_4470.
7) Precorrin 2 <=> Sirohydrochlorin. Precorrin 2 + NAD+ <=> Sirohydrochlorin + NADH + H+ (R03947, EC 1.3.1.76). Catalysed by uroporphyrin-III C-methyltransferase / precorrin-2 dehydrogenase / sirohydrochlorin ferrochelatase: cysG.
8) Sirohydrochlorin <=> Siroheme. Siroheme + 2 H+ <=> Fe2+ + Sirohydrochlorin (R02864, EC 4.99.1.4). Catalysed by uroporphyrin-III C-methyltransferase / precorrin-2 dehydrogenase / sirohydrochlorin ferrochelatase: cysG.

## Ubiquinone biosynthesis, O2-independent, prokaryotes, chorismate (+ polyprenyl-PP) => ubiquinol (module M00989, complete in this genome)
1) Chorismate <=> 4-Hydroxybenzoate. Reaction R01302 (ubiC), as in step 1 of module M00117.
2) 4-Hydroxybenzoate + all-trans-Polyprenyl diphosphate <=> 4-Hydroxy-3-polyprenylbenzoate. Reaction R05000 (ubiA), as in step 2 of module M00117.
3) 4-Hydroxy-3-polyprenylbenzoate <=> 2-Polyprenylphenol. Reaction R04985 (CDCO157_4509, CDCO157_2959, CDCO157_3353), as in step 3 of module M00117.
4) 2-Polyprenylphenol <=> 2-Polyprenyl-6-hydroxyphenol. 2-Polyprenylphenol + Prephenate + Acceptor <=> 2-Polyprenyl-6-hydroxyphenol + Phenylpyruvate + CO2 + Reduced acceptor (R13439, EC 1.97.1.15). Catalysed by 2-(all-trans-polyprenyl)phenol 6-hydroxylase (prephenate) UbiU: CDCO157_3780; 2-(all-trans-polyprenyl)phenol 6-hydroxylase (prephenate) UbiV: CDCO157_3781.
5) 2-Polyprenyl-6-hydroxyphenol <=> 2-Polyprenyl-6-methoxyphenol. Reaction R08769 (CDCO157_2879), as in step 5 of module M00117.
6) 2-Polyprenyl-6-methoxyphenol <=> 2-Methoxy-6-all-trans-polyprenyl-1,4-benzoquinol. 2-Polyprenyl-6-methoxyphenol + Prephenate + Acceptor <=> 2-Methoxy-6-all-trans-polyprenyl-1,4-benzoquinol + Phenylpyruvate + CO2 + Reduced acceptor (R13440, EC 1.97.1.15). Catalysed by 2-(all-trans-polyprenyl)phenol 6-hydroxylase (prephenate) UbiU: CDCO157_3780; 2-(all-trans-polyprenyl)phenol 6-hydroxylase (prephenate) UbiV: CDCO157_3781.
7) 2-Methoxy-6-all-trans-polyprenyl-1,4-benzoquinol <=> 5-Methoxy-2-methyl-3-(all-trans-polyprenyl)benzene-1,4-diol. Reaction R09737 (ubiE), as in step 7 of module M00117.
8) 5-Methoxy-2-methyl-3-(all-trans-polyprenyl)benzene-1,4-diol <=> 3-Demethylubiquinol. 5-Methoxy-2-methyl-3-(all-trans-polyprenyl)benzene-1,4-diol + Prephenate + Acceptor <=> 3-Demethylubiquinol + Phenylpyruvate + CO2 + Reduced acceptor (R13441, EC 1.97.1.15). Catalysed by 2-(all-trans-polyprenyl)phenol 6-hydroxylase (prephenate) UbiU: CDCO157_3780; 2-(all-trans-polyprenyl)phenol 6-hydroxylase (prephenate) UbiV: CDCO157_3781.
9) 3-Demethylubiquinol <=> Ubiquinol. Reaction R12657 (CDCO157_2879), as in step 9 of module M00117.

## PreQ1 biosynthesis, GTP => 7-Aminomethyl-7-deazaguanine (module M00988, complete in this genome)
1) GTP <=> Formamidopyrimidine nucleoside triphosphate. Reaction R00428 (folE), as in step 1 of module M00126.
2) Formamidopyrimidine nucleoside triphosphate <=> 2,5-Diaminopyrimidine nucleoside triphosphate. Reaction R05046 (folE), as in step 2 of module M00126.
3) 2,5-Diaminopyrimidine nucleoside triphosphate <=> 2,5-Diamino-6-(5'-triphosphoryl-3',4'-trihydroxy-2'-oxopentyl)-amino-4-oxopyrimidine. Reaction R05048 (folE), as in step 3 of module M00126.
4) 2,5-Diamino-6-(5'-triphosphoryl-3',4'-trihydroxy-2'-oxopentyl)-amino-4-oxopyrimidine <=> 7,8-Dihydroneopterin 3'-triphosphate. Reaction R04639 (folE), as in step 4 of module M00126.
5) 7,8-Dihydroneopterin 3'-triphosphate <=> 6-Carboxy-5,6,7,8-tetrahydropterin. 7,8-Dihydroneopterin 3'-triphosphate + H2O <=> 6-Carboxy-5,6,7,8-tetrahydropterin + Acetaldehyde + Triphosphate (R09959, EC 4.1.2.50). Catalysed by 6-pyruvoyltetrahydropterin/6-carboxytetrahydropterin synthase: CDCO157_3380.
6) 6-Carboxy-5,6,7,8-tetrahydropterin <=> 7-Carboxy-7-carbaguanine. 6-Carboxy-5,6,7,8-tetrahydropterin <=> 7-Carboxy-7-carbaguanine + Ammonia (R10002, EC 4.3.99.3). Catalysed by 7-carboxy-7-deazaguanine synthase: CDCO157_3389.
7) 7-Carboxy-7-carbaguanine <=> 7-Cyano-7-carbaguanine. 2 ATP + Ammonia + 7-Carboxy-7-carbaguanine <=> 2 AMP + 2 Diphosphate + 7-Cyano-7-carbaguanine (R09978, EC 6.3.4.20). Catalysed by 7-cyano-7-deazaguanine synthase: CDCO157_0486.
8) 7-Cyano-7-carbaguanine <=> 7-Aminomethyl-7-carbaguanine. 7-Aminomethyl-7-carbaguanine + 2 NADP+ <=> 7-Cyano-7-carbaguanine + 2 NADPH + 2 H+ (R07605, EC 1.7.1.13). Catalysed by 7-cyano-7-deazaguanine reductase: queF (CDCO157_3409).

## Methylcitrate cycle (module M00982, complete in this genome)
1) Oxaloacetate + Propanoyl-CoA <=> 2-Methylcitrate. 2-Methylcitrate + CoA <=> Propanoyl-CoA + Oxaloacetate + H2O (R00931, EC 2.3.3.5). Catalysed by 2-methylcitrate synthase: CDCO157_0374.
2) 2-Methylcitrate <=> 2-Methyl-trans-aconitate. Reaction R11263. No gene is listed for this step.
3) 2-Methyl-trans-aconitate <=> (Z)-But-2-ene-1,2,3-tricarboxylate. Reaction R11264. No gene is listed for this step.
* Alternative to steps 2-3: 2-Methylcitrate <=> (Z)-But-2-ene-1,2,3-tricarboxylate. 2-Methylcitrate <=> (Z)-But-2-ene-1,2,3-tricarboxylate + H2O (R04424, EC 4.2.1.79). Catalysed by 2-methylcitrate dehydratase: prpD (CDCO157_0375).
4) (Z)-But-2-ene-1,2,3-tricarboxylate <=> (2S,3R)-3-Hydroxybutane-1,2,3-tricarboxylate. (2S,3R)-3-Hydroxybutane-1,2,3-tricarboxylate <=> (Z)-But-2-ene-1,2,3-tricarboxylate + H2O (R04425, EC 4.2.1.99). Catalysed by aconitate hydratase 2 / 2-methylisocitrate dehydratase: CDCO157_0120; aconitate hydratase A / 2-methylisocitrate dehydratase: CDCO157_1768.
5) (2S,3R)-3-Hydroxybutane-1,2,3-tricarboxylate <=> Succinate. (2S,3R)-3-Hydroxybutane-1,2,3-tricarboxylate <=> Pyruvate + Succinate (R00409, EC 4.1.3.30). Catalysed by isocitrate/methylisocitrate lyase: CDCO157_4674; methylisocitrate lyase: prpB (CDCO157_0373).
6) Succinate <=> Fumarate. Reaction R02164 (sdhA, sdhB, sdhC, sdhD, CDCO157_4821, CDCO157_4820, CDCO157_4819, CDCO157_4818), as in step 8 of module M00009.
7) Fumarate <=> (S)-Malate. Reaction R01082 (CDCO157_2216, CDCO157_0737, CDCO157_2155, CDCO157_4789, fumC, CDCO157_3556), as in step 9 of module M00009.
8) (S)-Malate <=> Oxaloacetate. Reaction R00342 (CDCO157_3850), as in step 10 of module M00009. Alternatively: Reaction R00361 (CDCO157_2862), as in step 10 of module M00009.

## Shikimate pathway, phosphoenolpyruvate + erythrose-4P => chorismate (module M00022, complete in this genome)
1) Phosphoenolpyruvate + D-Erythrose 4-phosphate <=> 2-Dehydro-3-deoxy-D-arabino-heptonate 7-phosphate. Phosphoenolpyruvate + D-Erythrose 4-phosphate + H2O <=> 2-Dehydro-3-deoxy-D-arabino-heptonate 7-phosphate + Orthophosphate (R01826, EC 2.5.1.54). Catalysed by 3-deoxy-7-phosphoheptulonate synthase: CDCO157_0762, CDCO157_2245, CDCO157_3230.
2) 2-Dehydro-3-deoxy-D-arabino-heptonate 7-phosphate <=> 3-Dehydroquinate. 2-Dehydro-3-deoxy-D-arabino-heptonate 7-phosphate <=> 3-Dehydroquinate + Orthophosphate (R03083, EC 4.2.3.4). Catalysed by 3-dehydroquinate synthase: aroB (CDCO157_3972).
3) 3-Dehydroquinate <=> 3-Dehydroshikimate. 3-Dehydroquinate <=> 3-Dehydroshikimate + H2O (R03084, EC 4.2.1.10). Catalysed by 3-dehydroquinate dehydratase I: aroD (CDCO157_2234).
4) 3-Dehydroshikimate <=> Shikimate. Shikimate + NADP+ <=> 3-Dehydroshikimate + NADPH + H+ (R02413, EC 1.1.1.25, 1.1.1.282). Catalysed by shikimate dehydrogenase: aroE (CDCO157_3885); quinate/shikimate dehydrogenase: aroE (CDCO157_2233).
5) Shikimate <=> Shikimate 3-phosphate. ATP + Shikimate <=> ADP + Shikimate 3-phosphate (R02412, EC 2.7.1.71). Catalysed by shikimate kinase: aroL (CDCO157_0426), aroK (CDCO157_3973).
6) Shikimate 3-phosphate <=> 5-O-(1-Carboxyvinyl)-3-phosphoshikimate. Phosphoenolpyruvate + Shikimate 3-phosphate <=> Orthophosphate + 5-O-(1-Carboxyvinyl)-3-phosphoshikimate (R03460, EC 2.5.1.19). Catalysed by 3-phosphoshikimate 1-carboxyvinyltransferase: CDCO157_0967.
7) 5-O-(1-Carboxyvinyl)-3-phosphoshikimate <=> Chorismate. 5-O-(1-Carboxyvinyl)-3-phosphoshikimate <=> Chorismate + Orthophosphate (R01714, EC 4.2.3.5). Catalysed by chorismate synthase: CDCO157_2978.

## Pyridoxal phosphate biosynthesis, erythrose-4P => pyridoxal-P (module M00124, complete in this genome)
1) D-Erythrose 4-phosphate <=> 4-Phospho-D-erythronate. D-Erythrose 4-phosphate + NAD+ + H2O <=> 4-Phospho-D-erythronate + NADH + H+ (R01825, EC 1.2.1.72). Catalysed by D-erythrose 4-phosphate dehydrogenase: CDCO157_3549.
2) 4-Phospho-D-erythronate <=> 2-Oxo-3-hydroxy-4-phosphobutanoate. 4-Phospho-D-erythronate + NAD+ <=> 2-Oxo-3-hydroxy-4-phosphobutanoate + NADH + H+ (R04210, EC 1.1.1.290). Catalysed by erythronate-4-phosphate dehydrogenase: CDCO157_2968.
3) 2-Oxo-3-hydroxy-4-phosphobutanoate <=> O-Phospho-4-hydroxy-L-threonine. O-Phospho-4-hydroxy-L-threonine + 2-Oxoglutarate <=> 2-Oxo-3-hydroxy-4-phosphobutanoate + L-Glutamate (R05085, EC 2.6.1.52). Catalysed by phosphoserine aminotransferase: CDCO157_0966.
4) O-Phospho-4-hydroxy-L-threonine <=> 2-Amino-3-oxo-4-phosphonooxybutyrate. O-Phospho-4-hydroxy-L-threonine + NAD+ <=> 2-Amino-3-oxo-4-phosphonooxybutyrate + NADH + H+ (R05681, EC 1.1.1.262). Catalysed by 4-hydroxythreonine-4-phosphate dehydrogenase: pdxA (CDCO157_0056).
5) 2-Amino-3-oxo-4-phosphonooxybutyrate <=> 3-Amino-2-oxopropyl phosphate. 2-Amino-3-oxo-4-phosphonooxybutyrate <=> 3-Amino-2-oxopropyl phosphate + CO2 (R07406, EC 1.1.1.262). Catalysed by 4-hydroxythreonine-4-phosphate dehydrogenase: pdxA.
6) 3-Amino-2-oxopropyl phosphate <=> Pyridoxine phosphate. 3-Amino-2-oxopropyl phosphate + 1-Deoxy-D-xylulose 5-phosphate <=> Pyridoxine phosphate + Orthophosphate + 2 H2O (R05838, EC 2.6.99.2). Catalysed by pyridoxine 5-phosphate synthase: CDCO157_3198.
7) Pyridoxine phosphate <=> Pyridoxal phosphate. Pyridoxine phosphate + Oxygen <=> Hydrogen peroxide + Pyridoxal phosphate (R00278, EC 1.4.3.5). Catalysed by pyridoxamine 5'-phosphate oxidase: CDCO157_2181.

## Lysine degradation, bacteria, L-lysine => succinate (module M00956, complete in this genome)
1) L-Lysine <=> Cadaverine. L-Lysine <=> Cadaverine + CO2 (R00462, EC 4.1.1.18). Catalysed by lysine decarboxylase: CDCO157_0186, CDCO157_4798.
2) Cadaverine <=> 5-Aminopentanal. Cadaverine + 2-Oxoglutarate <=> 5-Aminopentanal + L-Glutamate (R12214, EC 2.6.1.82). Catalysed by putrescine aminotransferase: CDCO157_3696.
3) 5-Aminopentanal <=> 5-Aminopentanoate. 5-Aminopentanal + NAD+ + H2O <=> 5-Aminopentanoate + NADH + H+ (R12215, EC 1.2.1.19). Catalysed by aminobutyraldehyde dehydrogenase: CDCO157_1893.
4) 5-Aminopentanoate <=> 5-Oxopentanoate. 5-Aminopentanoate + 2-Oxoglutarate <=> 5-Oxopentanoate + L-Glutamate (R02274, EC 2.6.1.48). Catalysed by 4-aminobutyrate aminotransferase / (S)-3-amino-2-methylpropionate transaminase / 5-aminovalerate transaminase: CDCO157_3284.
5) 5-Oxopentanoate <=> Glutarate. 5-Oxopentanoate + NAD+ + H2O <=> Glutarate + NADH + H+ (R02401, EC 1.2.1.20). Catalysed by succinate-semialdehyde dehydrogenase / glutarate-semialdehyde dehydrogenase: gabD (CDCO157_3283).
6) Glutarate + 2-Oxoglutarate <=> (S)-2-Hydroxyglutarate + Succinate. Glutarate + 2-Oxoglutarate + Oxygen <=> (S)-2-Hydroxyglutarate + Succinate + CO2 (R12216, EC 1.14.11.64). Catalysed by glutarate dioxygenase: CDCO157_3281.
7) (S)-2-Hydroxyglutarate <=> 2-Oxoglutarate. (S)-2-Hydroxyglutarate + Quinone <=> 2-Oxoglutarate + Hydroquinone (R12217, EC 1.1.5.13). Catalysed by (S)-2-hydroxyglutarate dehydrogenase: CDCO157_3282.

## UDP-MurNAc biosynthesis, Fru-6P => UDP-MurNAc (module M00995, complete in this genome)
1) D-Fructose 6-phosphate <=> D-Glucosamine 6-phosphate. L-Glutamine + D-Fructose 6-phosphate <=> L-Glutamate + D-Glucosamine 6-phosphate (R00768, EC 2.6.1.16). Catalysed by glutamine---fructose-6-phosphate transaminase (isomerizing): CDCO157_4407.
2) D-Glucosamine 6-phosphate <=> alpha-D-Glucosamine 1-phosphate. alpha-D-Glucosamine 1-phosphate <=> D-Glucosamine 6-phosphate (R02060, EC 5.4.2.10). Catalysed by phosphoglucosamine mutase: glmM (CDCO157_3796).
3) alpha-D-Glucosamine 1-phosphate <=> N-Acetyl-alpha-D-glucosamine 1-phosphate. Acetyl-CoA + alpha-D-Glucosamine 1-phosphate <=> CoA + N-Acetyl-alpha-D-glucosamine 1-phosphate (R05332, EC 2.3.1.157). Catalysed by bifunctional UDP-N-acetylglucosamine pyrophosphorylase / glucosamine-1-phosphate N-acetyltransferase: glmU (CDCO157_4408).
4) N-Acetyl-alpha-D-glucosamine 1-phosphate <=> UDP-N-acetyl-alpha-D-glucosamine. UTP + N-Acetyl-alpha-D-glucosamine 1-phosphate <=> Diphosphate + UDP-N-acetyl-alpha-D-glucosamine (R00416, EC 2.7.7.23). Catalysed by bifunctional UDP-N-acetylglucosamine pyrophosphorylase / glucosamine-1-phosphate N-acetyltransferase: glmU.
5) UDP-N-acetyl-alpha-D-glucosamine <=> UDP-N-acetyl-3-(1-carboxyvinyl)-D-glucosamine. Phosphoenolpyruvate + UDP-N-acetyl-alpha-D-glucosamine <=> UDP-N-acetyl-3-(1-carboxyvinyl)-D-glucosamine + Orthophosphate (R00660, EC 2.5.1.7). Catalysed by UDP-N-acetylglucosamine 1-carboxyvinyltransferase: CDCO157_3809.
6) UDP-N-acetyl-3-(1-carboxyvinyl)-D-glucosamine <=> UDP-N-acetylmuramate. UDP-N-acetylmuramate + NAD+ <=> UDP-N-acetyl-3-(1-carboxyvinyl)-D-glucosamine + NADH + H+ (R03191, EC 1.3.1.98). Catalysed by UDP-N-acetylmuramate dehydrogenase: murB (CDCO157_4639). Alternatively: UDP-N-acetylmuramate + NADP+ <=> UDP-N-acetyl-3-(1-carboxyvinyl)-D-glucosamine + NADPH + H+ (R03192, EC 1.3.1.98). Catalysed by UDP-N-acetylmuramate dehydrogenase: murB.
